Folate biosynthesis in Vulcanisaeta moutnovskia (strain 768-28)
Subsystem of Path2Models BMID000000142001, a genome-scale metabolic model of Vulcanisaeta moutnovskia (strain 768-28). It holds 13 reactions and 14 genes.
The model assigns no subsystems; reactions are grouped by the KEGG pathway of their KEGG reaction, so a group may be only a fragment of its pathway. Arrows are two-way because the pipeline did not curate directions.

reaction | equation | compartment | EC | gene rule | PMID
GTP 8,9-hydrolase | H(+) + H2O + GTP <-> Formamidopyrimidine nucleoside triphosphate | intracellular | 3.5.4.16 | folE [VMUT_1296] | -
formamidopyrimidine nucleoside triphosphate amidohydrolase | H2O + Formamidopyrimidine nucleoside triphosphate <-> 2 H(+) + formate + triaminopyrimidine triphosphate | intracellular | 3.5.4.16 | folE [VMUT_1296] | -
2,5-Diaminopyrimidine nucleoside triphosphate mutase | H(+) + triaminopyrimidine triphosphate <-> 2,5-Diamino-6-(5'-triphosphoryl-3',4'-trihydroxy-2'-oxopentyl)- amino-4-oxopyrimidine | intracellular | 3.5.4.16 | folE [VMUT_1296] | -
2-Amino-4-hydroxy-6-(erythro-1,2,3-trihydroxypropyl) dihydropteridine triphosphate hydrolase | H(+) + H2O + 7,8-dihydroneopterin 3'-triphosphate(4-) <-> 2,5-Diamino-6-(5'-triphosphoryl-3',4'-trihydroxy-2'-oxopentyl)- amino-4-oxopyrimidine | intracellular | 3.5.4.16 | folE [VMUT_1296] | -
GTP 8,9-lyase (cyclic pyranopterin monophosphate-forming) | H2O + GTP <-> diphosphate(3-) + cyclic pyranopterin monophosphate hydrate | intracellular | 4.1.99.18 | VMUT_RS00770 [VMUT_0146] or moaA [VMUT_0430] | -
R09395 | cyclic pyranopterin monophosphate hydrate + 2 a sulfur acceptor <-> Molybdopterin | intracellular | - | VMUT_RS01135 [VMUT_0217] or VMUT_RS02165 [VMUT_0413] | -
2-amino-4-hydroxy-6-hydroxymethyl-7,8-dihydropteridine-diphosphate:4-aminobenzoate 2-amino-4-hydroxydihydropteridine-6-methenyltransferase | 2-Amino-4-hydroxy-6-hydroxymethyl-7,8-dihydropteridine diphosphate + 4-aminobenzoate <-> diphosphate(3-) + 7,8-dihydropteroate | intracellular | 2.5.1.15 | VMUT_RS04035 [VMUT_0781] or MetaCyc_GHEG_798_MONOMER | -
2-amino-4-hydroxy-6-hydroxymethyl-7,8-dihydropteridine:4-aminobenzoate 2-amino-4-hydroxydihydropteridine-6-methenyltransferase | H2O + 7,8-dihydropteroate <-> 4-aminobenzoate + 2-amino-6-(hydroxymethyl)-7,8-dihydropteridin-4-ol | intracellular | 2.5.1.15 | VMUT_RS04035 [VMUT_0781] | -
4-amino-4-deoxychorismate pyruvate-lyase | H(+) + pyruvate + 4-aminobenzoate <-> 4-amino-4-deoxychorismate(1-) | intracellular | 4.1.3.38 | - | -
chorismate:L-glutamine aminotransferase | chorismate(2-) + L-glutamine zwitterion <-> 4-amino-4-deoxychorismate(1-) + L-glutamate | intracellular | 2.6.1.85 | MetaCyc_GHEG_1445_MONOMER or MetaCyc_GHEG_1467_MONOMER or MetaCyc_GHEG_1499_MONOMER or MetaCyc_GHEG_2213_MONOMER | -
7-carboxy-7-carbaguanine:ammonia ligase (ADP-forming) | H(+) + H2O + 7-cyano-7-deazaguanine + ADP + phosphate <-> NH4(+) + ATP + 7-carboxy-7-deazaguanine | intracellular | 6.3.4.20 | VMUT_RS01675 [VMUT_0317] or queC [VMUT_1931] | -
2-amino-4-hydroxy-6-(erythro-1,2,3-trihydroxypropyl) dihydropteridine triphosphate lyase | H(+) + triphosphate(4-) + 6-pyruvoyl-5,6,7,8-tetrahydropterin <-> H(+) + 7,8-dihydroneopterin 3'-triphosphate(4-) | intracellular | 4.2.3.12 | VMUT_RS09605 [VMUT_1861] | -
7,8-dihydroneopterin 3'-triphosphate acetaldehyde-lyase (6-carboxy-5,6,7,8-tetrahydropterin and triphosphate-forming) | H(+) + H2O + 7,8-dihydroneopterin 3'-triphosphate(4-) <-> 2 H(+) + 6-carboxy-5,6,7,8-tetrahydropterin + triphosphate(4-) + acetaldehyde | intracellular | 4.1.2.50 | VMUT_RS09605 [VMUT_1861] | -